Cysteine Metabolism in Butyrivibrio proteoclasticus P18
Subsystem of EMBL GEMs Butyrivibrio proteoclasticus P18, a genome-scale metabolic model of Butyrivibrio proteoclasticus P18. It holds 13 reactions and 13 genes.
The model file names no subsystems; reactions are grouped by the subsystem or pathway that their identifiers have in BiGG, VMH, KEGG or MetaCyc, so a group may be only a fragment of its pathway.

- Cys-Gly + H2O => L-Cysteine + Glycine in the cytosol. Alanyl aminopeptidase (cys-gly) (EC 3.4.13.18), encoded by WP_074888200.1 or WP_074888366.1.
- O-Acetyl-L-serine + Reduced thioredoxin + Thiosulfate <=> Acetate + L-Cysteine + H+ + Sulfite + Oxidized thioredoxin in the cytosol. Cysteine synthase  Thiosulfate (EC 2.5.1.47, 2.5.1.49, 4.2.99.8), encoded by WP_074883901.1.
- L-Cysteine + H2O => Hydrogen sulfide + Ammonium + Pyruvate in the cytosol. Cysteine Desulfhydrase (EC 4.4.1.8), encoded by WP_083413370.1.
- O-Acetyl-L-serine + Hydrogen sulfide => Acetate + L-Cysteine + H+ in the cytosol. Cysteine synthase (EC 2.5.1.65), encoded by WP_074883901.1 or WP_074883904.1.
- L-Cysteine => L-Alanine + Sulfur in the cytosol. Cysteine desulfurase, encoded by WP_074888366.1.
- O-Acetyl-L-serine + Hydrogen sulfide => Acetate + L-Cysteine in the cytosol. Cysteine synthase (EC 2.5.1.47, 2.5.1.65), encoded by WP_074883901.1.
- 5 H+ + 3 Nicotinamide adenine dinucleotide phosphate - reduced + Sulfite => 3 H2O + Hydrogen sulfide + 3 Nicotinamide adenine dinucleotide phosphate in the cytosol. Sulfite reductase  NADPH2 (EC 1.8.1.2), no gene assigned.
- ATP + GTP + H2O + Sulfate => Adenosine 5'-phosphosulfate + GDP + Phosphate + Diphosphate in the cytosol. Sulfate adenyltransferase (EC 2.7.7.4), encoded by WP_074889578.1.
- Adenosine 5'-phosphosulfate + ATP => ADP + H+ + 3'-Phosphoadenylyl sulfate in the cytosol. Adenylyl-sulfate kinase (EC 2.7.1.25), encoded by WP_074886221.1 or WP_074889281.1.
- 3'-Phosphoadenylyl sulfate + Reduced thioredoxin => 2 H+ + Adenosine 3',5'-bisphosphate + Sulfite + Oxidized thioredoxin in the cytosol. Phosphoadenylyl-sulfate reductase (thioredoxin) (EC 1.8.4.8), encoded by WP_074886939.1 or WP_074890606.1.
- H2O + Adenosine 3',5'-bisphosphate => AMP + Phosphate in the cytosol. 3',5'-bisphosphate nucleotidase (EC 3.1.3.7), encoded by WP_074887067.1.
- Acetyl-CoA + L-Serine <=> O-Acetyl-L-serine + Coenzyme A in the cytosol. Serine O-acetyltransferase (EC 2.3.1.30), encoded by WP_074891254.1.
- O-Acetyl-L-serine + Thiosulfate => Acetate + S-Sulfo-L-cysteine in the cytosol. O-acetyl-L-serine sulfhydrylase (EC 2.5.1.47), encoded by WP_074883534.1 or WP_074883901.1 or WP_083413370.1.

Genes: WP_074886221.1, WP_074889281.1, WP_074883901.1, WP_074888200.1, WP_074888366.1, WP_074887067.1, WP_083413370.1, WP_074883904.1, WP_074886939.1, WP_074890606.1, WP_074889578.1, WP_074891254.1, WP_074883534.1